AGORA2 Escherichia coli KTE136: Flavonoid, isoflavonoid, and polyphenol metabolism
Organism: Escherichia coli KTE136
23 reactions and 21 genes.

1. S-Adenosyl-L-methionine:zymosterol C-methyltransferase (AMZMT)
   S-Adenosyl-L-methionine + zymosterol ⇌ S-Adenosyl-L-homocysteine + Fecosterol + H+  (cytosol)
   Genes: WP_000816232.1 or A1YO_RS06400

2. S-Adenosyl-L-methionine: Cycloartenol Methyltransferase (CARTNLMT)
   S-Adenosyl-L-methionine + Cycloartenol ⇌ 24-Methylenecycloartanol + S-Adenosyl-L-homocysteine + H+  (cytosol)
   Genes: A1YO_RS06400 or WP_000816232.1

3. S-Adenosyl-L-methionine:cytochrome-c-L-lysine N6-methyltransferase (CCLYSMT)
   Protein N6,N6-dimethyl-L-lysine + S-Adenosyl-L-methionine ⇌ Protein N6,N6,N6-trimethyl-L-lysine + S-Adenosyl-L-homocysteine  (cytosol)
   Genes: A1YO_RS09080

4. S-Adenosyl-L-methionine:calmodulin-L-lysine N6-methyltransferase (CLYSMT)
   S-Adenosyl-L-methionine + Calmodulin L-lysine ⇌ S-Adenosyl-L-homocysteine + Calmodulin N6-methyl-L-lysine + H+  (cytosol)
   Genes: A1YO_RS09080

5. S-adenosyl-L-methionine:16-methoxy-2,3-dihydro-3-hydroxytabersonine N-methyltransferase (MDHHTMT)
   16-Methoxy-2,3-dihydro-3-hydroxytabersonine + S-Adenosyl-L-methionine ⇌ S-Adenosyl-L-homocysteine + Deacetoxyvindoline + H+  (cytosol)
   Genes: A1YO_RS18835 or WP_000805455.1

6. S-Adenosyl-L-methionine:5,7,4-trihydroxyflavone 4-O-methyltransferase (SMTHFMT)
   S-Adenosyl-L-methionine + Apigenin ⇌ Acacetin + S-Adenosyl-L-homocysteine + H+  (cytosol)
   Genes: A1YO_RS11825 or WP_000098911.1

7. hydroxycinnamoyl-CoA:anthocyanidin 3,5-diglucoside 5-O-glucoside-6-O-hydroxycinnamoyltransferase (HCCOAHCLT)
   Caffeoyl-CoA + Pelargonidin 3,5-di-beta-D-glucoside ⇌ CoA + H+ + Pelargonidin 3-glucoside 5-caffeoylglucoside  (cytosol)
   Genes: A1YO_RS01625

8. hydroxycinnamoyl-CoA:anthocyanidin 3,5-diglucoside 5-O-glucoside-6-O-hydroxycinnamoyltransferase (HCCOAHCMLT)
   Caffeoyl-CoA + Delphinidin 3,5-diglucoside ⇌ CoA + Delphinidin 3-glucoside 5-caffoyl-glucoside + H+  (cytosol)
   Genes: A1YO_RS01625

9. hydroxycinnamoyl-CoA:anthocyanidin 3,5-diglucoside 5-O-glucoside-6-O-hydroxycinnamoyltransferase (HCCOAHCT)
   4-coumaroyl-CoA(4-) + Pelargonidin 3,5-di-beta-D-glucoside ⇌ Pelargonidin 3-O-beta-D-glucoside 5-O-(6-coumaroyl-beta-D-glucoside) + CoA  (cytosol)
   Genes: A1YO_RS01625

10. hydroxycinnamoyl-CoA:anthocyanidin 3,5-diglucoside 5-O-glucoside-6-O-hydroxycinnamoyltransferase (HCLCOAHCT)
   4-coumaroyl-CoA(4-) + Delphinidin 3,5-diglucoside ⇌ Delphinidin 3-O-beta-D-glucoside 5-O-(6-coumaroyl-beta-D-glucoside) + CoA  (cytosol)
   Genes: A1YO_RS01625

11. hydroxycinnamoyl-CoA:anthocyanidin 3,5-diglucoside 5-O-glucoside-6-O-hydroxycinnamoyltransferase (HCMLCOAHCLT)
   Caffeoyl-CoA + Cyanin ⇌ Cyanidin 3-glucoside 5-caffeoylglucoside + CoA + H+  (cytosol)
   Genes: A1YO_RS01625

12. hydroxycinnamoyl-CoA:anthocyanidin 3,5-diglucoside 5-O-glucoside-6-O-hydroxycinnamoyltransferase (HCMLCOAHCT)
   4-coumaroyl-CoA(4-) + Cyanin ⇌ Cyanidin 3-O-beta-D-glucoside 5-O-(6-coumaroyl-beta-D-glucoside) + CoA  (cytosol)
   Genes: A1YO_RS01625

13. Kievitone-hydrate hydro-lyase (KVTNHHL)
   Kievitone hydrate ⇌ H2O + Kievitone  (cytosol)
   Genes: A1YO_RS13430

14. 4-Methylumbelliferyl-acetate acylhydrolase (MBFRLAAH)
   4-Methylumbelliferyl acetate + H2O ⇌ Acetate + H+ + Hymecromone  (cytosol)
   Genes: WP_000801832.1 or A1YO_RS17355

15. Malonyl-CoA:anthranilate N-malonyltransferase (MCOAMT)
   anthranilate + Malonyl-CoA ⇌ CoA + N-Malonylanthranilate  (cytosol)
   Genes: WP_001186650.1 or A1YO_RS18685

16. (R)-mandelate:NAD+ 2-oxidoreductase (MNDLTOR)
   NAD+ + (R)-Mandelate ⇌ Benzoylformate + H+ + NADH  (cytosol)
   Genes: WP_000799956.1 or A1YO_RS03350 or WP_001289165.1

17. quercetin:oxygen 2,3-oxidoreductase (decyclizing) (QRCTNOR)
   O2 + Quercetin ⇌ 2-Protocatechoylphloroglucinolcarboxylate + carbon monoxide  (cytosol)
   Genes: WP_000639811.1

18. (R)-(+)-Citronellal:NAD+ Oxidoreductase (RCTRNLOR)
   H2O + NAD+ + (R)-(+)-Citronellal ⇌ Citronellate + 2 H+ + NADH  (cytosol)
   Genes: WP_000799956.1 or A1YO_RS03350 or WP_001289165.1

19. (S)-(-)-Citronellal:NAD+ Oxidoreductase (SCTRNLOR)
   H2O + NAD+ + (S)-3,7-Dimethyloct-6-enal ⇌ Citronellate + 2 H+ + NADH  (cytosol)
   Genes: A1YO_RS03350 or WP_001289165.1 or WP_000799956.1

20. thiomorpholine-3-carboxylate:NADP+ 5,6-oxidoreductase (TMCOR)
   NADP+ + Thiomorpholine 3-carboxylate ⇌ 3,4-Dehydrothiomorpholine-3-carboxylate + H+ + NADPH  (cytosol)
   Genes: A1YO_RS14950 or WP_001028095.1

21. thiomorpholine-3-carboxylate:NAD+ 5,6-oxidoreductase (TMRPNCOR)
   NAD+ + Thiomorpholine 3-carboxylate ⇌ 3,4-Dehydrothiomorpholine-3-carboxylate + H+ + NADH  (cytosol)
   Genes: A1YO_RS14950 or WP_001028095.1

22. violaxanthin-neoxanthin isomerase (epoxide-opening) (VXNTHNNI)
   Violaxanthin ⇌ Neoxanthin  (cytosol)
   Genes: A1YO_RS16165 or A1YO_RS19510

23. violaxanthin-neoxanthin isomerase (epoxide-opening) (VXTHNNXI)
   9-cis-Neoxanthin ⇌ 9-cis-Violaxanthin  (cytosol)
   Genes: A1YO_RS19510 or A1YO_RS16165